One subsystem of Enterobacter-Hormaechei (paromita98/RECONSTRUCTION-OF-GENOME-SCALE-METABOLIC-MODEL), a genome-scale metabolic model of Enterobacter hormaechei: 31 reactions and 7 genes.

1. NAD+ phosphohydrolase, EC 3.6.1.22
   H2O + NAD => 2 H+ + AMP + Nicotinamide ribonucleotide  (cytosol)
   Genes: NZ_CP035385_1_129073_128618 or NZ_CP035385_1_267231_268001 or NZ_CP035385_1_3602871_3603293 or NZ_CP035385_1_4313030_4312440

2. ATP:2'-deoxy-5-hydroxymethylcytidine-5'-diphosphate phosphotransferase, EC 2.7.4.6
   ATP + 2'-Deoxy-5-hydroxymethylcytidine-5'-diphosphate <=> ADP + 2'-Deoxy-5-hydroxymethylcytidine-5'-triphosphate  (cytosol)
   Genes: NZ_CP035385_1_3458865_3458437

3. ATP:UDP phosphotransferase, EC 2.7.4.6
   ATP + UDP <=> ADP + UTP  (cytosol)
   Genes: NZ_CP035385_1_3458865_3458437

4. Uridine triphosphate pyrophosphohydrolase, EC 3.6.1.9, 3.6.1.19
   H2O + UTP => PPi + 2 H+ + UMP  (cytosol)
   Genes: NZ_CP035385_1_129073_128618 or NZ_CP035385_1_3602871_3603293 or NZ_CP035385_1_4313030_4312440

5. FAD nucleotidohydrolase, EC 3.6.1.9, 3.6.1.19
   H2O + FAD => 2 H+ + AMP + FMN  (cytosol)
   Genes: NZ_CP035385_1_129073_128618 or NZ_CP035385_1_3602871_3603293 or NZ_CP035385_1_4313030_4312440

6. UDP-glucose glucophosphohydrolase, EC 3.6.1.9, 3.6.1.19
   H2O + UDP-glucose => 2 H+ + UMP + Glucose-1-phosphate  (cytosol)
   Genes: NZ_CP035385_1_129073_128618 or NZ_CP035385_1_3602871_3603293 or NZ_CP035385_1_4313030_4312440

7. ATP:GDP phosphotransferase, EC 2.7.4.6
   ATP + GDP <=> ADP + GTP  (cytosol)
   Genes: NZ_CP035385_1_3458865_3458437

8. ATP:nucleoside-diphosphate phosphotransferase, EC 2.7.4.6
   ATP + NDP <=> ADP + NTP  (cytosol)
   Genes: NZ_CP035385_1_3458865_3458437

9. GTP diphosphohydrolase (diphosphate-forming), EC 3.6.1.9, 3.6.1.19
   H2O + GTP => PPi + 2 H+ + GMP  (cytosol)
   Genes: NZ_CP035385_1_129073_128618 or NZ_CP035385_1_3602871_3603293 or NZ_CP035385_1_4313030_4312440

10. ATP:GMP phosphotransferase, EC 2.7.4.8
   H+ + ATP + GMP <=> ADP + GDP  (cytosol)
   Genes: NZ_CP035385_1_122656_122036

11. 3'-phosphoadenylyl-sulfate sulfohydrolase, EC 3.6.1.9, 3.6.1.19
   H2O + 3-phosphoadenylylsulfate => 2 H+ + Adenosine 3-5-bisphosphate + Sulfate  (cytosol)
   Genes: NZ_CP035385_1_129073_128618 or NZ_CP035385_1_3602871_3603293 or NZ_CP035385_1_4313030_4312440

12. ATP:CDP phosphotransferase, EC 2.7.4.6
   ATP + CDP <=> ADP + CTP  (cytosol)
   Genes: NZ_CP035385_1_3458865_3458437

13. ATP:IDP phosphotransferase, EC 2.7.4.6
   ATP + IDP <=> ADP + ITP  (cytosol)
   Genes: NZ_CP035385_1_3458865_3458437

14. Inosine 5'-triphosphate pyrophosphohydrolase, EC 3.6.1.9, 3.6.1.19
   H2O + ITP => PPi + 2 H+ + IMP  (cytosol)
   Genes: NZ_CP035385_1_129073_128618 or NZ_CP035385_1_3602871_3603293 or NZ_CP035385_1_4313030_4312440

15. N6-(1,2-dicarboxyethyl)AMP AMP-lyase (fumarate-forming), EC 4.3.2.2
   Adenylosuccinate <=> AMP + Fumarate  (cytosol)
   Genes: NZ_CP035385_1_1800037_1798673

16. 1-(5'-Phosphoribosyl)-5-amino-4-(N-succinocarboxamide)-imidazole AMP-lyase, EC 4.3.2.2
   SAICAR <=> H+ + Fumarate + AICAR  (cytosol)
   Genes: NZ_CP035385_1_1800037_1798673

17. ATP:dADP phosphotransferase, EC 2.7.4.6
   ATP + dADP <=> ADP + dATP  (cytosol)
   Genes: NZ_CP035385_1_3458865_3458437

18. ATP:dTDP phosphotransferase, EC 2.7.4.6
   ATP + dTDP <=> ADP + TTP  (cytosol)
   Genes: NZ_CP035385_1_3458865_3458437

19. ATP:dCDP phosphotransferase, EC 2.7.4.6
   ATP + dCDP <=> ADP + dCTP  (cytosol)
   Genes: NZ_CP035385_1_3458865_3458437

20. ATP:dUDP phosphotransferase, EC 2.7.4.6
   ATP + dUDP <=> ADP + dUTP  (cytosol)
   Genes: NZ_CP035385_1_3458865_3458437

21. dUTP nucleotidohydrolase, EC 3.6.1.9, 3.6.1.19
   H2O + dUTP => PPi + 2 H+ + dUMP  (cytosol)
   Genes: NZ_CP035385_1_129073_128618 or NZ_CP035385_1_3602871_3603293 or NZ_CP035385_1_4313030_4312440

22. XTP pyrophosphohydrolase, EC 3.6.1.9, 3.6.1.19
   H2O + XTP => PPi + 2 H+ + XMP  (cytosol)
   Genes: NZ_CP035385_1_129073_128618 or NZ_CP035385_1_3602871_3603293 or NZ_CP035385_1_4313030_4312440

23. Deamino-NAD+ nucleotidohydrolase, EC 3.6.1.22
   H2O + Deamido-NAD => 2 H+ + AMP + Nicotinate ribonucleotide  (cytosol)
   Genes: NZ_CP035385_1_129073_128618 or NZ_CP035385_1_267231_268001 or NZ_CP035385_1_3602871_3603293 or NZ_CP035385_1_4313030_4312440

24. Dephospho-CoA nucleotidohydrolase, EC 3.6.1.9, 3.6.1.19
   H2O + Dephospho-CoA => 2 H+ + AMP + Phosphopantetheine  (cytosol)
   Genes: NZ_CP035385_1_129073_128618 or NZ_CP035385_1_3602871_3603293 or NZ_CP035385_1_4313030_4312440

25. ATP:dIDP phosphotransferase, EC 2.7.4.6
   ATP + dIDP <=> ADP + dITP  (cytosol)
   Genes: NZ_CP035385_1_3458865_3458437

26. 2'-Deoxyinosine-5'-triphosphate pyrophosphohydrolase, EC 3.6.1.9, 3.6.1.19
   H2O + dITP => PPi + 2 H+ + dIMP  (cytosol)
   Genes: NZ_CP035385_1_129073_128618 or NZ_CP035385_1_3602871_3603293 or NZ_CP035385_1_4313030_4312440

27. Dinucleotide nucleotidohydrolase, EC 3.6.1.9, 3.6.1.19
   H2O + Dinucleotide => 2 Mononucleotide  (cytosol)
   Genes: NZ_CP035385_1_129073_128618 or NZ_CP035385_1_3602871_3603293 or NZ_CP035385_1_4313030_4312440

28. inosine triphosphate pyrophosphatase, EC 3.6.1.9, 3.6.1.19
   H2O + 6-Thioinosine-5'-triphosphate => PPi + H+ + 6-Thioinosine 5'-monophosphate  (cytosol)
   Genes: NZ_CP035385_1_129073_128618 or NZ_CP035385_1_3602871_3603293 or NZ_CP035385_1_4313030_4312440

29. 2'-Deoxyguanosine 5'-triphosphate diphosphohydrolase, EC 3.6.1.9, 3.6.1.19
   H2O + dGTP => PPi + 2 H+ + dGMP  (cytosol)
   Genes: NZ_CP035385_1_129073_128618 or NZ_CP035385_1_3602871_3603293 or NZ_CP035385_1_4313030_4312440

30. ATP:(d)GMP phosphotransferase, EC 2.7.4.8
   H+ + ATP + dGMP <=> ADP + dGDP  (cytosol)
   Genes: NZ_CP035385_1_122656_122036

31. ATP:dGDP phosphotransferase, EC 2.7.4.6
   ATP + dGDP <=> ADP + dGTP  (cytosol)
   Genes: NZ_CP035385_1_3458865_3458437

Subsystem: dZTP biosynthesis